NP_bin_29_pep (JianfengLiu1/Biohydrogen_GEMs_iMeta): Central Metabolism
Organism: an organism or community that the file does not name
5 reactions and 3 genes.
The model file names no subsystems; reactions are grouped by the subsystem or pathway that their identifiers have in BiGG, VMH, KEGG or MetaCyc, so a group may be only a fragment of its pathway.

1. Inositol 2-dehydrogenase, EC 1.1.1.18
   Myo-Inositol + Nicotinamide adenine dinucleotide -> 2-Inosose + H+ + Nicotinamide adenine dinucleotide - reduced  (cytosol)
   Genes: NP_bin_29_GM000597
   Rhea 16949, 16950; KEGG R01183; MetaNetX MNXR100842

2. Pyruvate,phosphate dikinase., EC 2.7.9.1
   ATP + Phosphate + Pyruvate -> AMP + H+ + Phosphoenolpyruvate + Diphosphate  (cytosol)
   Genes: NP_bin_29_GM000911
   Rhea 10756, 10757; KEGG R00206; MetaNetX MNXR103107

3. 2-ketoglutarate ferredoxin oxidoreductase
   Ferredoxin (oxidized form 4:2) + 2-Oxoglutarate + Coenzyme A <-> Ferredoxin (reduced form 4:2) + CO2 + H+ + Succinyl-CoA  (cytosol)

4. 3-oxoacid CoA-transferase (Succinyl-CoA: acetoacetate), EC 2.8.3.5
   Acetoacetate + Succinyl-CoA <-> Acetoacetyl-CoA + Succinate  (cytosol)
   Genes: NP_bin_29_GM001372
   Rhea 25480, 25481; KEGG R00410; MetaNetX MNXR102148

5. Fumarate reductase / succinate dehydrogenase (irreversible) (periplasmic, membrane potential dissipating)
   2 H+ [periplasm] + Menaquinone 8 [cytosol] + Succinate [cytosol] <-> Fumarate [cytosol] + 2 H+ [cytosol] + Menaquinol 8 [cytosol]